AGORA2 Escherichia coli KTE228: Plant polysaccharide degradation
Organism: Escherichia coli KTE228
6 reactions and 5 genes.

reaction | equation | compartment | EC | gene rule | PMID
ABGAFT: UDP-apiose:apigenin 7-O-beta-D-glucoside 2-O-beta-D-apiofuranosyltransferase | Apigenin 7-O-beta-D-glucoside + UDP-apiose <-> Apigenin 7-O-[beta-D-apiosyl-(1->2)-beta-D-glucoside] + H+ + UDP | cytosol | - | A17U_RS04125 | -
ARABPT: ATP:L-arabinose 1-phosphotransferase | L-arabinose + ATP <-> ADP + beta-L-Arabinose 1-phosphate | cytosol | - | WP_000144068.1 or A17U_RS08670 | -
GALS3: a-galactosidase (melibiose) | H2O + Melibiose -> D-Galactose + D-glucose | cytosol | 3.2.1.22 | A17U_RS07595 | -
STYSGH: a-galactosidase (stachyose) | H2O + Stachyose <-> D-Galactose + Raffinose | cytosol | 3.2.1.22 | A17U_RS07595 | -
RAFGH: Raffinose galactohydrolase | H2O + Raffinose -> D-Galactose + Sucrose | cytosol | 3.2.1.22 | A17U_RS07595 | -
VCNH: Vicianin hydrolase | Benzaldehyde cyanohydrin + Vicianose <-> H2O + (R)-Vicianin | cytosol | - | A17U_RS09720 | -